Inorganic Ion Transport and Metabolism in an organism or community that the file does not name
Subsystem of NP_bin_25_pep (JianfengLiu1/Biohydrogen_GEMs_iMeta), a genome-scale metabolic model of an organism or community that the file does not name. It holds 13 reactions and 7 genes.
The model file names no subsystems; reactions are grouped by the subsystem or pathway that their identifiers have in BiGG, VMH, KEGG or MetaCyc, so a group may be only a fragment of its pathway.

reaction | equation | compartment | EC | gene rule | PMID
CD2tpp: Cadmium (+2) transport in via permease (no H+) | Cadmium [periplasm] -> Cadmium [cytosol] | several | - | - | -
CLtipp: Chloride ion transport in via diffusion (periplasm) | Chloride [periplasm] -> Chloride [cytosol] | several | - | - | -
FEROc: Ferroxidase | 4 Fe2+ + 4 H+ + O2 -> 4 Iron (Fe3+) + 2 H2O | cytosol | 1.16.3.1 | NP_bin_25_GM000178 | -
Kt2pp: Potassium transport in via proton symport (periplasm) | H+ [periplasm] + Potassium [periplasm] -> H+ [cytosol] + Potassium [cytosol] | several | - | NP_bin_25_GM001331 | -
MNabc_1: Manganese Mn2 transport via ABC system periplasm | ATP [cytosol] + H2O [cytosol] + Manganese [periplasm] -> ADP [cytosol] + H+ [cytosol] + Manganese [cytosol] + Phosphate [cytosol] | several | 3.6.3.35 | NP_bin_25_GM000135 | -
N2Otpp: Nitrious oxide transport (diffusion) | Nitrous oxide [periplasm] <-> Nitrous oxide [cytosol] | several | - | none (spontaneous) | -
NAt3_1p5pp: Sodium proton antiporter (H:NA is 1.5) (periplasm) | 3 H+ [periplasm] + 2 Sodium [cytosol] -> 3 H+ [cytosol] + 2 Sodium [periplasm] | several | - | - | -
NH4tpp: Ammonia reversible transport (periplasm) | Ammonium [periplasm] <-> Ammonium [cytosol] | several | - | none (spontaneous) | -
NI2uabcpp: Nickel transport via ABC system (uptake, periplasm) | ATP [cytosol] + H2O [cytosol] + Nickel [periplasm] -> ADP [cytosol] + H+ [cytosol] + Nickel [cytosol] + Phosphate [cytosol] | several | 3.6.3.24 | NP_bin_25_GM000693 or NP_bin_25_GM000694 or NP_bin_25_GM000821 | -
O2tpp: O2 transport via diffusion (periplasm) | O2 [periplasm] <-> O2 [cytosol] | several | - | none (spontaneous) | -
ZN2abcpp: Zinc (Zn+2) ABC transporter, efflux (periplasm) | ATP [cytosol] + H2O [cytosol] + Zinc [cytosol] -> ADP [cytosol] + H+ [cytosol] + Phosphate [cytosol] + Zinc [periplasm] | several | 3.6.3.5 | NP_bin_25_GM001509 | -
COBALT2abcpp: Cobalt (Co+2) ABC transporter (periplasm) | ATP [cytosol] + Co2+ [cytosol] + H2O [cytosol] -> ADP [cytosol] + Co2+ [periplasm] + H+ [cytosol] + Phosphate [cytosol] | several | - | NP_bin_25_GM000694 | -
Cobalt2abcppI: Cobalt II transport via ABC system periplasm I | ATP [cytosol] + Co2+ [periplasm] + H2O [cytosol] -> ADP [cytosol] + Co2+ [cytosol] + H+ [cytosol] + Phosphate [cytosol] | several | - | NP_bin_25_GM000694 | -

Genes: NP_bin_25_GM000694, NP_bin_25_GM000178, NP_bin_25_GM001331, NP_bin_25_GM000135, NP_bin_25_GM000693, NP_bin_25_GM000821, NP_bin_25_GM001509